Pathway: Carbon fixation pathways in prokaryotes - Helicobacter pylori F30
KEGG pathway hpf00720
Organism: Helicobacter pylori F30 (Prokaryotes > Bacteria > Campylobacterota > Helicobacter)
The steps and any description are KEGG's general ones. This genome's genes are matched to them by orthology.
Class: Metabolism > Energy metabolism

Phosphate acetyltransferase-acetate kinase pathway, acetyl-CoA => acetate (module M00579, complete in this genome):
1. Acetyl-CoA <=> Acetyl phosphate. Acetyl-CoA + Orthophosphate <=> CoA + Acetyl phosphate (R00230, EC 2.3.1.8). Catalysed by phosphate acetyltransferase: pta (HPF30_0434).
2. Acetyl phosphate <=> Acetate. ATP + Acetate <=> ADP + Acetyl phosphate (R00315, EC 2.7.2.1). Catalysed by acetate kinase: ackA (HPF30_0435).

Reductive citrate cycle (Arnon-Buchanan cycle) (module M00173, partly present):
1. Acetyl-CoA => Pyruvate. 2 Reduced ferredoxin + Acetyl-CoA + CO2 + 2 H+ <=> 2 Oxidized ferredoxin + Pyruvate + CoA (R01196, EC 1.2.7.1, 1.2.7.11). Catalysed by pyruvate ferredoxin oxidoreductase alpha subunit: porA (HPF30_0278); pyruvate ferredoxin oxidoreductase beta subunit: porB (HPF30_0277); pyruvate ferredoxin oxidoreductase delta subunit: porD (HPF30_0279); pyruvate ferredoxin oxidoreductase gamma subunit: porG (HPF30_0280); 2-oxoglutarate/2-oxoacid ferredoxin oxidoreductase subunit alpha: oorA (HPF30_0737); 2-oxoglutarate/2-oxoacid ferredoxin oxidoreductase subunit beta: oorB (HPF30_0736). Alternatively: Pyruvate + CoA + Oxidized flavodoxin <=> Acetyl-CoA + CO2 + Reduced flavodoxin (R10866, EC 1.2.8.1). Catalysed by pyruvate synthase (flavodoxin) subunit A: porA; pyruvate synthase (flavodoxin) subunit B: porB; pyruvate synthase (flavodoxin) subunit C: porG; pyruvate synthase (flavodoxin) subunit D: porD.
2. Pyruvate => Phosphoenolpyruvate. ATP + Pyruvate + H2O <=> AMP + Phosphoenolpyruvate + Orthophosphate (R00199, EC 2.7.9.2). Catalysed by pyruvate, water dikinase: ppsA (HPF30_1198).
3. Phosphoenolpyruvate => Oxaloacetate. Reaction R00345. No gene is listed for this step.
4. Oxaloacetate => (S)-Malate. Reaction R00342. No gene is listed for this step.
5. (S)-Malate <=> Fumarate. (S)-Malate <=> Fumarate + H2O (R01082, EC 4.2.1.2). Catalysed by fumarate hydratase, class II: fumC (HPF30_0075).
6. Fumarate <=> Succinate. Quinone + Succinate <=> Hydroquinone + Fumarate (R02164, EC 1.3.5.1). Catalysed by succinate dehydrogenase flavoprotein subunit: frdA (HPF30_1102); succinate dehydrogenase iron-sulfur subunit: frdB (HPF30_1103); succinate dehydrogenase subunit C: frdC (HPF30_1101).
7. Succinate => Succinyl-CoA. Reaction R00405. No gene is listed for this step.
8. Succinyl-CoA => 2-Oxoglutarate. 2 Reduced ferredoxin + Succinyl-CoA + CO2 + 2 H+ <=> 2 Oxidized ferredoxin + 2-Oxoglutarate + CoA (R01197, EC 1.2.7.11, 1.2.7.3). Catalysed by 2-oxoglutarate/2-oxoacid ferredoxin oxidoreductase subunit alpha: oorA; 2-oxoglutarate/2-oxoacid ferredoxin oxidoreductase subunit beta: oorB; 2-oxoglutarate ferredoxin oxidoreductase subunit delta: oorD (HPF30_0738); 2-oxoglutarate ferredoxin oxidoreductase subunit gamma: oorC (HPF30_0735).
9. 2-Oxoglutarate => Isocitrate. Isocitrate + NADP+ <=> 2-Oxoglutarate + CO2 + NADPH + H+ (R00267, EC 1.1.1.42). Catalysed by isocitrate dehydrogenase: icd (HPF30_1270).
10. Isocitrate => cis-Aconitate. Isocitrate <=> cis-Aconitate + H2O (R01900, EC 4.2.1.3). Catalysed by aconitate hydratase 2 / 2-methylisocitrate dehydratase: acnB (HPF30_0551).
11. cis-Aconitate => Citrate. Citrate <=> cis-Aconitate + H2O (R01325, EC 4.2.1.3). Catalysed by aconitate hydratase 2 / 2-methylisocitrate dehydratase: acnB.
12. Citrate => (3S)-Citryl-CoA. Reaction R01322. No gene is listed for this step.
13. (3S)-Citryl-CoA => Oxaloacetate + Acetyl-CoA. Reaction R00354. No gene is listed for this step.

Further reactions:
Acetyl-CoA => Malonyl-CoA. ATP + Acetyl-CoA + HCO3- <=> ADP + Orthophosphate + Malonyl-CoA (R00742, EC 6.4.1.2). Catalysed by acetyl-CoA carboxylase, biotin carboxylase subunit: accC (HPF30_0303); acetyl-CoA carboxylase carboxyl transferase subunit alpha: accA (HPF30_0769); acetyl-CoA carboxylase carboxyl transferase subunit beta: accD (HPF30_0391); acetyl-CoA carboxylase biotin carboxyl carrier protein: accB (HPF30_0304).
Acetoacetyl-CoA => Acetyl-CoA. 2 Acetyl-CoA <=> CoA + Acetoacetyl-CoA (R00238, EC 2.3.1.9). Catalysed by acetyl-CoA C-acetyltransferase: thl (HPF30_0642).
10-Formyltetrahydrofolate => 5,10-Methenyltetrahydrofolate. 5,10-Methenyltetrahydrofolate + H2O <=> 10-Formyltetrahydrofolate + H+ (R01655, EC 3.5.4.9). Catalysed by methylenetetrahydrofolate dehydrogenase (NADP+) / methenyltetrahydrofolate cyclohydrolase: folD (HPF30_0750).
5,10-Methenyltetrahydrofolate => 5,10-Methylenetetrahydrofolate. 5,10-Methylenetetrahydrofolate + NADP+ <=> 5,10-Methenyltetrahydrofolate + NADPH (R01220, EC 1.5.1.5). Catalysed by methylenetetrahydrofolate dehydrogenase (NADP+) / methenyltetrahydrofolate cyclohydrolase: folD.
Acetate => Acetyl-CoA. ATP + Acetate + CoA <=> AMP + Diphosphate + Acetyl-CoA (R00235, EC 6.2.1.1). Catalysed by acetyl-CoA synthetase: acoE (HPF30_0895).

Modules complete in this genome:
Phosphate acetyltransferase-acetate kinase pathway, acetyl-CoA => acetate (M00579)
